Salmonella_SEED_model (Waschina/gapseqEval): Lipopolysaccharide biosynthesis
Organism: an organism or community that the file does not name
18 reactions and 15 genes.
The model file names no subsystems; reactions are grouped by the subsystem or pathway that their identifiers have in BiGG, VMH, KEGG or MetaCyc, so a group may be only a fragment of its pathway.

1. phosphoenolpyruvate D arabinose 5 phosphate C 1 carboxyvinyltransferase phosphate hydrolysing 2 carboxy 2 oxoethyl forming, EC 2.5.1.55, 4.1.2.16
   H2O + Phosphoenolpyruvate + D-Arabinose5-phosphate → Phosphate + 3-Deoxy-D-manno-octulosonate8-phosphate  (cytosol_0)
   Genes: 6666666.524383.peg.1241

2. 3-Deoxy-D-manno-octulosonate-8-phosphate 8-phosphohydrolase, EC 3.1.3.45
   H2O + 3-Deoxy-D-manno-octulosonate8-phosphate → Phosphate + KDO  (cytosol_0)
   Genes: 6666666.524383.peg.3288

3. CTP:3-deoxy-D-manno-octulosonate cytidylyltransferase, EC 2.7.7.38
   CTP + KDO → PPi + H+ + CMP-KDO  (cytosol_0)
   Genes: 6666666.524383.peg.932 or (6666666.524383.peg.177 or 6666666.524383.peg.1451 or 6666666.524383.peg.178)

4. CMP 3 deoxy D manno oct 2 ulosonate KDO lipid IVA 3 deoxy D manno oct 2 ulosonate transferase, EC 2.4.99.13
   KDO-lipid IV(A) + CMP-KDO → kdo2-lipid iva + CMP + H+  (cytosol_0)
   Genes: unknown gene

5. Endotoxin Synthesis (lauroyl transferase), EC 2.3.1.-, 2.3.1.241
   kdo2-lipid iva + Dodecanoyl-ACP → Lauroyl-KDO2-lipid IV(A) + ACP  (cytosol_0)
   Genes: 6666666.524383.peg.1073

6. Endotoxin Synthesis (myristoyl transferase), EC 2.3.1.-
   Myristoyl-ACP + Lauroyl-KDO2-lipid IV(A) → ACP + kdo2-lipid a  (cytosol_0)
   Genes: unknown gene

7. CMP 3 deoxy D manno oct 2 ulosonate lipid IVA 3 deoxy D manno oct 2 ulosonate transferase, EC 2.4.99.12
   CMP-KDO + Lipid IV(A) → KDO-lipid IV(A) + CMP + H+  (cytosol_0)
   Genes: unknown gene

8. 3 Hydroxytetradecanoly acyl carrier protein UDP N acetyl glucosamine 3 O 3 hydroxytetradecanoyltransferase, EC 2.3.1.129
   UDP-N-acetylglucosamine + H+ + HMA → UDP-3-O-(beta-hydroxymyristoyl)-N-acetylglucosamine + ACP  (cytosol_0)
   Genes: 6666666.524383.peg.184

9. UDP 3 O 3R 3 hydroxymyristoyl N acetylglucosamine amidohydrolase, EC 3.5.1.108
   H2O + UDP-3-O-(beta-hydroxymyristoyl)-N-acetylglucosamine ⇌ Acetate + UDP-3-O-(beta-hydroxymyristoyl)-D-glucosamine  (cytosol_0)
   Genes: 6666666.524383.peg.98

10. 3R 3 hydroxymyristoyl acyl carrier protein UDP 3 O 3R 3 hydroxymyristoyl alpha D glucosamine N acetyltransferase, EC 2.3.1.191
   UDP-3-O-(beta-hydroxymyristoyl)-D-glucosamine + HMA → UDP-2,3-bis(3-hydroxytetradecanoyl)glucosamine + ACP  (cytosol_0)
   Genes: 6666666.524383.peg.182

11. UDP 2 3 bis3 hydroxytetradecanoylglucosamine 2 3 bis 3 hydroxytetradecanoyl alpha D glucosaminyl 1 phosphate 2 3 bis3 hydroxytetradecanoyl glucosaminyltransferase, EC 2.4.1.182
   UDP-2,3-bis(3-hydroxytetradecanoyl)glucosamine + Lipid X ⇌ UDP + Lipid A disaccharide  (cytosol_0)
   Genes: 6666666.524383.peg.185

12. ATP 2 3 2 3 tetrakis3 hydroxytetradecanoyl D glucosaminyl beta D 1 6 glucosaminyl alpha phosphate 4 O phosphotransferase, EC 2.7.1.130
   ATP + Lipid A disaccharide ⇌ ADP + H+ + Lipid IV(A)  (cytosol_0)
   Genes: 6666666.524383.peg.929

13. UDP 2 3 bis3R 3 hydroxymyristoyl alpha D glucosamine 2 3 bis3R 3 hydroxymyristoyl beta D glucosaminyl 1 phosphate phosphohydrolase, EC 3.6.1.54
   H2O + UDP-2,3-bis(3-hydroxytetradecanoyl)glucosamine → 2 H+ + UMP + Lipid X  (cytosol_0)
   Genes: 6666666.524383.peg.534

14. D glycero beta D manno heptose 7 phosphate aldose ketose isomerase, EC 5.3.1.28
   Sedoheptulose7-phosphate → D-Glycero-D-manno-heptose7-phosphate  (cytosol_0)
   Genes: unknown gene

15. ATP D glycero beta D manno heptose 7 phosphate 1 phosphotransferase, EC 2.7.1.167
   D-Glycero-D-manno-heptose7-phosphate + ATP → D-Glycero-D-manno-heptose1-7-bisphosphate + H+ + ADP  (cytosol_0)
   Genes: unknown gene

16. D glycero beta D manno heptose 1 7 bisphosphate 7 phosphohydrolase, EC 3.1.3.82
   H2O + D-Glycero-D-manno-heptose1-7-bisphosphate → Phosphate + D-Glycero-D-manno-heptose1-phosphate  (cytosol_0)
   Genes: unknown gene

17. ATP D glycero beta D manno heptose 1 phosphate adenylyltransferase, EC 2.7.7.70
   ATP + D-Glycero-D-manno-heptose1-phosphate → ADP-D-glycero-D-manno-heptose + PPi  (cytosol_0)
   Genes: unknown gene

18. ADP-D-glycero-D-manno-heptose 6-epimerase, EC 5.1.3.20
   ADP-D-glycero-D-manno-heptose ⇌ ADP-L-glycero-D-manno-heptose  (cytosol_0)
   Genes: 6666666.524383.peg.3727 or 6666666.524383.peg.4427

Genes: 6666666.524383.peg.929, 6666666.524383.peg.1241, 6666666.524383.peg.3288, 6666666.524383.peg.185, 6666666.524383.peg.182, 6666666.524383.peg.98, 6666666.524383.peg.932, 6666666.524383.peg.177, 6666666.524383.peg.1451, 6666666.524383.peg.178, 6666666.524383.peg.1073, 6666666.524383.peg.184, 6666666.524383.peg.534, 6666666.524383.peg.3727, 6666666.524383.peg.4427